One subsystem of SRR9274711.asm1 (Gibbons-Lab/2021_microbiome_course_data), a genome-scale metabolic model of an organism or community that the file does not name: 3 reactions and 2 genes.
The model file names no subsystems; reactions are grouped by the subsystem or pathway that their identifiers have in BiGG, VMH, KEGG or MetaCyc, so a group may be only a fragment of its pathway.

- Alpha-L-Arabinan (3 subunits) + 2 H2O → 3 L-Arabinose in the extracellular space. Alpha-N-arabinofuranosidase, encoded by k141_50_12.
- L-Arabinose + H+ + Nicotinamide adenine dinucleotide phosphate - reduced → L Arabinitol + Nicotinamide adenine dinucleotide phosphate in the cytosol. Arabinose reductase (EC 1.1.1.2, 1.1.1.21), encoded by k141_60_160.
- ATP + D-Ribulose → ADP + H+ + D-Ribulose 5-phosphate in the cytosol. D-ribulokinase (D-ribulose) (EC 2.7.1.16, 2.7.1.47), no gene assigned.

Subsystem: Pentose and glucuronate interconversions